A KEGG organism pathway
Organism: Shewanella sp. Pdp11 (Prokaryotes > Bacteria > other Gammaproteobacteria > Shewanella)
Derived from the reference map by orthology, which does not show that the pathway is active here.
Only part of this genome's gene assignments is listed here.

## Reactions
- 2,3-Diketo-5-methylthiopentyl-1-phosphate => 1,2-Dihydroxy-5-(methylthio)pent-1-en-3-one. 2,3-Diketo-5-methylthiopentyl-1-phosphate + H2O <=> 1,2-Dihydroxy-5-(methylthio)pent-1-en-3-one + Orthophosphate (R07395, EC 3.1.3.77). Catalysed by enolase-phosphatase E1: AYJ58_02305.
- L-Aspartate => 4-Phospho-L-aspartate. ATP + L-Aspartate <=> ADP + 4-Phospho-L-aspartate (R00480, EC 2.7.2.4). Catalysed by bifunctional aspartokinase / homoserine dehydrogenase 1: thrA (AYJ58_17925).
- L-Aspartate 4-semialdehyde <=> L-Homoserine. L-Homoserine + NAD+ <=> L-Aspartate 4-semialdehyde + NADH + H+ (R01773, EC 1.1.1.3). Catalysed by bifunctional aspartokinase / homoserine dehydrogenase 1: thrA.
- L-Aspartate 4-semialdehyde <=> L-Homoserine. L-Homoserine + NADP+ <=> L-Aspartate 4-semialdehyde + NADPH + H+ (R01775, EC 1.1.1.3). Catalysed by bifunctional aspartokinase / homoserine dehydrogenase 1: thrA.
- O-Phospho-L-serine <=> 3-Phosphonooxypyruvate. O-Phospho-L-serine + 2-Oxoglutarate <=> 3-Phosphonooxypyruvate + L-Glutamate (R04173, EC 2.6.1.52). Catalysed by phosphoserine aminotransferase: AYJ58_13710.

The pathway described above: Cysteine and methionine metabolism - Shewanella sp. Pdp11
KEGG pathway shep00270
Class: Metabolism > Amino acid metabolism

Cysteine and methionine are sulfur-containing amino acids. Cysteine is synthesized from serine through different pathways in different organism groups. In bacteria and plants, cysteine is converted from serine (via acetylserine) by transfer of hydrogen sulfide. In animals, methionine-derived homocysteine is used as sulfur source and its condensation product with serine (cystathionine) is converted to cysteine. Cysteine is metabolized to pyruvate in multiple routes. Methionine is an essential amino acid, which animals cannot synthesize. In bacteria and plants, methionine is synthesized from aspartate. S-Adenosylmethionine (SAM), synthesized from methionine and ATP, is a methyl group donor in many important transfer reactions including DNA methylation for regulation of gene expression. SAM may also be used to regenerate methionine in the methionine salvage pathway.
